# Metabolic pathways - Lytechinus pictus (painted urchin) (part 6 of 11)
KEGG pathway lpic01100
Organism: Lytechinus pictus (painted urchin) (Eukaryotes > Animals > other Deuterostomes > Echinoderms)
Projected from a reference pathway through KEGG orthologs, so not all of it need apply to this organism.

Further reactions:
* D-Erythrose 4-phosphate + Glycerone phosphate <=> Sedoheptulose 1,7-bisphosphate. Sedoheptulose 1,7-bisphosphate <=> Glycerone phosphate + D-Erythrose 4-phosphate (R01829, EC 4.1.2.13). Catalysed by fructose-bisphosphate aldolase, class I: 129254653, 129254654.
* 7,8-Dihydroneopterin 3'-triphosphate <=> 7,8-Dihydroneopterin. 7,8-Dihydroneopterin 3'-triphosphate + 3 H2O <=> 7,8-Dihydroneopterin + 3 Orthophosphate (R04620, EC 3.1.3.1). Catalysed by alkaline phosphatase: 129253749, 129275813, 129275975, 129276207, 129276630, 129276636.
* Dihydropteroate <=> Dihydrofolate. ATP + Dihydropteroate + L-Glutamate <=> ADP + Orthophosphate + Dihydrofolate (R02237, EC 6.3.2.17). Catalysed by folylpolyglutamate synthase: 129255369, 129257595, 129277889, 129278678.
* Dihydrofolate <=> Tetrahydrofolate. Tetrahydrofolate + NAD+ <=> Dihydrofolate + NADH + H+ (R00936, EC 1.5.1.3). Catalysed by dihydrofolate reductase: 129257034.
* Dihydrofolate <=> Tetrahydrofolate. Tetrahydrofolate + NADP+ <=> Dihydrofolate + NADPH + H+ (R00939, EC 1.5.1.3). Catalysed by dihydrofolate reductase: 129257034.
* 3-Methyl-2-oxobutanoic acid <=> L-Valine. L-Valine + 2-Oxoglutarate <=> 3-Methyl-2-oxobutanoic acid + L-Glutamate (R01214, EC 2.6.1.42). Catalysed by branched-chain amino acid aminotransferase: 129267704.
* (S)-3-Methyl-2-oxopentanoic acid <=> L-Isoleucine. L-Isoleucine + 2-Oxoglutarate <=> (S)-3-Methyl-2-oxopentanoic acid + L-Glutamate (R02199, EC 2.6.1.42). Catalysed by branched-chain amino acid aminotransferase: 129267704.
* D-Glycerate <=> 2-Phospho-D-glycerate. D-Glycerate + ATP <=> 2-Phospho-D-glycerate + ADP (R08572, EC 2.7.1.165). Catalysed by glycerate 2-kinase: 129257846.
* Malonyl-[acp] methyl ester <=> 3-Ketoglutaryl-[acp] methyl ester. Malonyl-[acp] methyl ester + Malonyl-[acyl-carrier protein] <=> 3-Ketoglutaryl-[acp] methyl ester + CO2 + Acyl-carrier protein (R10115, EC 2.3.1.179). Catalysed by 3-oxoacyl-[acyl-carrier-protein] synthase II: 129266449, 129266906.
* Glutaryl-[acp] methyl ester <=> 3-Ketopimeloyl-[acp] methyl ester. Glutaryl-[acp] methyl ester + Malonyl-[acyl-carrier protein] <=> 3-Ketopimeloyl-[acp] methyl ester + CO2 + Acyl-carrier protein (R10119, EC 2.3.1.179). Catalysed by 3-oxoacyl-[acyl-carrier-protein] synthase II: 129266449, 129266906.
* Dodecanoyl-[acyl-carrier protein] <=> Dodecanoic acid. Dodecanoyl-[acyl-carrier protein] + H2O <=> Acyl-carrier protein + Dodecanoic acid (R04014, EC 3.1.2.21). Catalysed by medium-chain acyl-[acyl-carrier-protein] hydrolase: 129275205.
* Uridine <=> alpha-D-Ribose 1-phosphate. Uridine + Orthophosphate <=> Uracil + alpha-D-Ribose 1-phosphate (R01876, EC 2.4.2.3). Catalysed by uridine phosphorylase: 129257553.
* Riboflavin <=> FMN. ATP + Riboflavin <=> ADP + FMN (R00549, EC 2.7.1.26). Catalysed by riboflavin kinase: 129257651.
* FMN <=> FAD. ATP + FMN <=> Diphosphate + FAD (R00161, EC 2.7.7.2). Catalysed by FAD synthetase: 129268257, 129268261.
* 5-Methoxy-2-methyl-3-(all-trans-polyprenyl)benzene-1,4-diol <=> 3-Demethylubiquinol. 5-Methoxy-2-methyl-3-(all-trans-polyprenyl)benzene-1,4-diol + Reduced acceptor + Oxygen <=> 3-Demethylubiquinol + Acceptor + H2O (R12067, EC 1.14.99.60). Catalysed by 3-demethoxyubiquinol 3-hydroxylase: 129269520.
* L-Cystathionine <=> L-Homocysteine. L-Cystathionine + H2O <=> L-Homocysteine + Ammonia + Pyruvate (R01286, EC 4.4.1.13). Catalysed by kynurenine---oxoglutarate transaminase / cysteine-S-conjugate beta-lyase / glutamine---phenylpyruvate transaminase: 129277182.
* Cob(II)yrinate a,c diamide <=> Adenosyl cobyrinate a,c diamide. 2 ATP + 2 Cob(II)yrinate a,c diamide + [Reduced NADPH---hemoprotein reductase] <=> 2 Triphosphate + 2 Adenosyl cobyrinate a,c diamide + [Oxidized NADPH---hemoprotein reductase] (R12184, EC 2.5.1.17). Catalysed by cob(I)alamin adenosyltransferase: 129254371.
* 5-Carboxy-2-pentenoyl-CoA <=> (3S)-3-Hydroxyadipyl-CoA. 5-Carboxy-2-pentenoyl-CoA + H2O <=> (3S)-3-Hydroxyadipyl-CoA (R06942, EC 4.2.1.17). Catalysed by enoyl-CoA hydratase: 129269119; enoyl-CoA hydratase / 3-hydroxyacyl-CoA dehydrogenase / 3,2-trans-enoyl-CoA isomerase: 129274156; enoyl-CoA hydratase / long-chain 3-hydroxyacyl-CoA dehydrogenase: 129280613.
* (3S)-3-Hydroxyadipyl-CoA <=> 3-Oxoadipyl-CoA. (3S)-3-Hydroxyadipyl-CoA + NAD+ <=> 3-Oxoadipyl-CoA + NADH + H+ (R06941, EC 1.1.1.35). Catalysed by enoyl-CoA hydratase / 3-hydroxyacyl-CoA dehydrogenase / 3,2-trans-enoyl-CoA isomerase: 129274156.
* (22S)-22-Hydroxycampest-4-en-3-one <=> 22alpha-Hydroxy-5alpha-campestan-3-one. (22S)-22-Hydroxycampest-4-en-3-one + NADPH + H+ <=> 22alpha-Hydroxy-5alpha-campestan-3-one + NADP+ (R07447, EC 1.3.1.22). Catalysed by steroid 5-alpha-reductase: 129279903, 129280045.
* D-Fructose 6-phosphate <=> D-Mannose 6-phosphate. D-Mannose 6-phosphate <=> D-Fructose 6-phosphate (R00772, EC 5.3.1.8). Catalysed by mannose-6-phosphate isomerase: 129279665.
* Oxaloacetate <=> L-Aspartate. L-Aspartate + 2-Oxoglutarate <=> Oxaloacetate + L-Glutamate (R00355, EC 2.6.1.1). Catalysed by aspartate aminotransferase, cytoplasmic: 129273223; aspartate aminotransferase, mitochondrial: 129254484, 129282094.
* Pyruvate <=> L-Alanine. L-Alanine + 2-Oxoglutarate <=> Pyruvate + L-Glutamate (R00258, EC 2.6.1.2). Catalysed by alanine transaminase: 129253761.
* Glycine <=> 5-Aminolevulinate. Succinyl-CoA + Glycine <=> 5-Aminolevulinate + CoA + CO2 (R00830, EC 2.3.1.37). Catalysed by 5-aminolevulinate synthase: 129256751.
* L-Glutamate <=> N-Acetyl-L-glutamate. Acetyl-CoA + L-Glutamate <=> CoA + N-Acetyl-L-glutamate (R00259, EC 2.3.1.1). Catalysed by N-acetylglutamate synthase: 129255242.
* 7,8-Dihydroneopterin 3'-triphosphate <=> 6-Carboxy-5,6,7,8-tetrahydropterin. 7,8-Dihydroneopterin 3'-triphosphate + H2O <=> 6-Carboxy-5,6,7,8-tetrahydropterin + Acetaldehyde + Triphosphate (R09959, EC 4.1.2.50). Catalysed by 6-pyruvoyltetrahydropterin/6-carboxytetrahydropterin synthase: 129260349.
* Acetate <=> Acetyl-CoA. ATP + Acetate + CoA <=> AMP + Diphosphate + Acetyl-CoA (R00235, EC 6.2.1.1). Catalysed by acetyl-CoA synthetase: 129265020.
* 2-Oxo-3-hydroxy-4-phosphobutanoate <=> O-Phospho-4-hydroxy-L-threonine. O-Phospho-4-hydroxy-L-threonine + 2-Oxoglutarate <=> 2-Oxo-3-hydroxy-4-phosphobutanoate + L-Glutamate (R05085, EC 2.6.1.52). Catalysed by phosphoserine aminotransferase: 129255802, 129257654.
* Pyridoxine phosphate <=> Pyridoxal phosphate. Pyridoxine phosphate + Oxygen <=> Hydrogen peroxide + Pyridoxal phosphate (R00278, EC 1.4.3.5). Catalysed by pyridoxamine 5'-phosphate oxidase: 129274615.
* Thiamin monophosphate <=> Thiamine. Thiamin monophosphate + H2O <=> Thiamine + Orthophosphate (R02135, EC 3.1.3.1). Catalysed by alkaline phosphatase: 129253749, 129275813, 129275975, 129276207, 129276630, 129276636.
* Thiamine <=> Thiamin diphosphate. ATP + Thiamine <=> AMP + Thiamin diphosphate (R00619, EC 2.7.6.2). Catalysed by thiamine pyrophosphokinase: 129257267.
* L-Tryptophan <=> Tryptamine. L-Tryptophan <=> Tryptamine + CO2 (R00685, EC 4.1.1.105, 4.1.1.28). Catalysed by aromatic-L-amino-acid/L-tryptophan decarboxylase: 129254435, 129258521, 129275950, 129275951, 129281727.
* 17alpha-Hydroxypregnenolone <=> 17alpha-Hydroxyprogesterone. 17alpha-Hydroxypregnenolone + NAD+ <=> 17alpha-Hydroxyprogesterone + NADH + H+ (R03327, EC 1.1.1.145, 5.3.3.1). Catalysed by 3beta-hydroxy-Delta5-steroid dehydrogenase / steroid Delta-isomerase: 129254859.
* 5alpha-Pregnane-3alpha,17alpha-diol-20-one <=> Androsterone. 5alpha-Pregnane-3alpha,17alpha-diol-20-one + [Reduced NADPH---hemoprotein reductase] + Oxygen <=> Androsterone + Acetate + [Oxidized NADPH---hemoprotein reductase] + H2O (R13218, EC 1.14.14.32). Catalysed by steroid 17alpha-monooxygenase / 17alpha-hydroxyprogesterone deacetylase: 129281073.
* 2-trans,6-trans-Farnesal <=> Farnesoic acid. 2-trans,6-trans-Farnesal + NAD+ + H2O <=> Farnesoic acid + NADH + H+ (R08146, EC 1.2.1.3). Catalysed by aldehyde dehydrogenase (NAD+): 129255033, 129257273, 129263381, 129263519, 129282669, 129283405.
* Pregnenolone <=> Progesterone. Pregnenolone + NAD+ <=> Progesterone + NADH + H+ (R02216, EC 1.1.1.145, 5.3.3.1). Catalysed by 3beta-hydroxy-Delta5-steroid dehydrogenase / steroid Delta-isomerase: 129254859.
* L-Threonine <=> 2-Oxobutanoate. L-Threonine <=> 2-Oxobutanoate + Ammonia (R00996, EC 4.3.1.19). Catalysed by threonine dehydratase: 129270742, 129270744; L-serine/L-threonine ammonia-lyase: 129254443, 129273056.
* L-Cystathionine <=> L-Cysteine. L-Cystathionine + H2O <=> L-Cysteine + Ammonia + 2-Oxobutanoate (R01001, EC 4.4.1.1). Catalysed by cystathionine gamma-lyase: 129271046.
* 7,8-Dihydroneopterin 3'-triphosphate <=> 6-Pyruvoyltetrahydropterin. 7,8-Dihydroneopterin 3'-triphosphate <=> 6-Pyruvoyltetrahydropterin + Triphosphate (R04286, EC 4.2.3.12). Catalysed by 6-pyruvoyltetrahydropterin/6-carboxytetrahydropterin synthase: 129260349.
* 6-Pyruvoyltetrahydropterin <=> Tetrahydrobiopterin. Tetrahydrobiopterin + 2 NADP+ <=> 6-Pyruvoyltetrahydropterin + 2 NADPH + 2 H+ (R08208, EC 1.1.1.153). Catalysed by sepiapterin reductase: 129272984, 129273064.
* L-Tyrosine <=> Tyramine. L-Tyrosine <=> Tyramine + CO2 (R00736, EC 4.1.1.28). Catalysed by aromatic-L-amino-acid/L-tryptophan decarboxylase: 129254435, 129258521, 129275950, 129275951, 129281727.
* Ammonia <=> L-Glutamine. ATP + L-Glutamate + Ammonia <=> ADP + Orthophosphate + L-Glutamine (R00253, EC 6.3.1.2). Catalysed by glutamine synthetase: 129277671, 129277678.
* (2R)-3-Sulfolactate <=> 3-Sulfopyruvate. (2R)-3-Sulfolactate + NAD+ <=> 3-Sulfopyruvate + NADH + H+ (R07136, EC 1.1.1.37). Catalysed by malate dehydrogenase: 129265055; malate dehydrogenase: 129254414.
* N-Acetylornithine <=> L-Ornithine. N-Acetylornithine + H2O <=> Acetate + L-Ornithine (R00669, EC 3.5.1.14). Catalysed by aminoacylase: 129256910, 129257153.
* L-Aspartate <=> beta-Alanine. L-Aspartate <=> beta-Alanine + CO2 (R00489, EC 4.1.1.11, 4.1.1.15). Catalysed by glutamate decarboxylase: 129257113; sulfinoalanine decarboxylase / aspartate 1-decarboxylase: 129257787, 129279893.
* Acetoacetate <=> (R)-3-Hydroxybutanoate. (R)-3-Hydroxybutanoate + NAD+ <=> Acetoacetate + NADH + H+ (R01361, EC 1.1.1.30). Catalysed by 3-hydroxybutyrate dehydrogenase: 129258717, 129275636, 129276854.
* 3-Aminopropanal <=> beta-Alanine. 3-Aminopropanal + NAD+ + H2O <=> beta-Alanine + NADH + H+ (R00904, EC 1.2.1.3). Catalysed by aldehyde dehydrogenase (NAD+): 129255033, 129257273, 129263381, 129263519, 129282669, 129283405; aldehyde dehydrogenase family 9 member A1: 129277163, 129278319; aldehyde dehydrogenase family 7 member A1: 129262546.
* S-(Hercyn-2-yl)-L-cysteine S-oxide <=> Ergothioneine. S-(Hercyn-2-yl)-L-cysteine S-oxide + Reduced acceptor <=> Ergothioneine + Pyruvate + Ammonia + Acceptor (R11023, EC 4.4.1.36). Catalysed by hercynylcysteine S-oxide lyase: 129277812.
* N-Acetyl-alpha-D-galactosamine 1-phosphate <=> UDP-N-acetyl-D-galactosamine. UTP + N-Acetyl-alpha-D-galactosamine 1-phosphate <=> Diphosphate + UDP-N-acetyl-D-galactosamine (R10183, EC 2.7.7.83). Catalysed by UDP-N-acetylglucosamine/UDP-N-acetylgalactosamine diphosphorylase: 129263144.
* Glycerone <=> Glycerone phosphate. ATP + Glycerone <=> ADP + Glycerone phosphate (R01011, EC 2.7.1.29). Catalysed by triose/dihydroxyacetone kinase / FAD-AMP lyase (cyclizing): 129264613.
* (S)-Malate <=> Pyruvate + CO2. (S)-Malate + NADP+ <=> Pyruvate + CO2 + NADPH + H+ (R00216, EC 1.1.1.40). Catalysed by malate dehydrogenase (oxaloacetate-decarboxylating)(NADP+): 129259025.
* Sulfate <=> Adenylyl sulfate. ATP + Sulfate <=> Diphosphate + Adenylyl sulfate (R00529, EC 2.7.7.4). Catalysed by 3'-phosphoadenosine 5'-phosphosulfate synthase: 129282173.
* Adenylyl sulfate <=> 3'-Phosphoadenylyl sulfate. ATP + Adenylyl sulfate <=> ADP + 3'-Phosphoadenylyl sulfate (R00509, EC 2.7.1.25). Catalysed by 3'-phosphoadenosine 5'-phosphosulfate synthase: 129282173.
* Sulfite <=> Hydrogen sulfide. Hydrogen sulfide + 3 NADP+ + 3 H2O <=> Sulfite + 3 NADPH + 3 H+ (R00858, EC 1.8.1.2). Catalysed by sulfite reductase (NADPH) flavoprotein alpha-component: 129255011.
* Glycine + Lipoylprotein <=> [Protein]-S8-aminomethyldihydrolipoyllysine + CO2 (R03425, EC 1.4.4.2). Catalysed by glycine cleavage system P protein (glycine dehydrogenase): 129270820.
* D-Glucosamine 6-phosphate <=> N-Acetyl-D-glucosamine 6-phosphate. Acetyl-CoA + D-Glucosamine 6-phosphate <=> CoA + N-Acetyl-D-glucosamine 6-phosphate (R02058, EC 2.3.1.4). Catalysed by glucosamine-phosphate N-acetyltransferase: 129264554.
* 2,5-Dioxopentanoate <=> 2-Oxoglutarate. 2,5-Dioxopentanoate + NADP+ + H2O <=> 2-Oxoglutarate + NADPH + H+ (R00264, EC 1.2.1.3). Catalysed by aldehyde dehydrogenase (NAD+): 129255033, 129257273, 129263381, 129263519, 129282669, 129283405.
* Phenylpyruvate <=> L-Phenylalanine. L-Phenylalanine + 2-Oxoglutarate <=> Phenylpyruvate + L-Glutamate (R00694, EC 2.6.1.1). Catalysed by aspartate aminotransferase, cytoplasmic: 129273223; aspartate aminotransferase, mitochondrial: 129254484, 129282094.
* Vitamin D3 <=> Calcidiol. Calcidiol + [Oxidized NADPH---hemoprotein reductase] + H2O <=> Vitamin D3 + [Reduced NADPH---hemoprotein reductase] + Oxygen (R03611, EC 1.14.14.24). Catalysed by vitamin D 25-hydroxylase: 129263282, 129267144.
* Cholic acid <=> Choloyl-CoA. ATP + Cholic acid + CoA <=> AMP + Diphosphate + Choloyl-CoA (R02794, EC 6.2.1.7). Catalysed by solute carrier family 27 (fatty acid transporter), member 5: 129261741.
* alpha-D-Glucose 6-phosphate <=> D-Glucose 1-phosphate. D-Glucose 1-phosphate <=> alpha-D-Glucose 6-phosphate (R00959, EC 5.4.2.2). Catalysed by phosphoglucomutase: 129270992; phosphoglucomutase / phosphopentomutase: 129260848.
* L-Glutamate 5-semialdehyde <=> L-Glutamate. L-Glutamate 5-semialdehyde + NADP+ + H2O <=> L-Glutamate + NADPH + H+ (R13148, EC 1.2.1.88). Catalysed by 1-pyrroline-5-carboxylate dehydrogenase: 129275901, 129276654.
* D-Mannose 6-phosphate <=> 3-Deoxy-D-glycero-D-galacto-non-2-ulopyranosonate 9-phosphate. Phosphoenolpyruvate + D-Mannose 6-phosphate + H2O <=> 3-Deoxy-D-glycero-D-galacto-non-2-ulopyranosonate 9-phosphate + Orthophosphate (R11439, EC 2.5.1.132). Catalysed by sialic acid synthase: 129272734.
* UDP-glucuronate <=> UDP-D-xylose. UDP-glucuronate <=> UDP-D-xylose + CO2 (R01384, EC 4.1.1.35). Catalysed by UDP-glucuronate decarboxylase: 129279276.
* O-Acetyl-L-serine + Hydrogen sulfide <=> L-Cysteine. O-Acetyl-L-serine + Hydrogen sulfide <=> L-Cysteine + Acetate (R00897, EC 2.5.1.47). Catalysed by cysteine synthase: 129264976.
* L-Ornithine <=> Putrescine. L-Ornithine <=> Putrescine + CO2 (R00670, EC 4.1.1.17). Catalysed by ornithine decarboxylase: 129280487.
* Hexadecanoic acid <=> Palmitoyl-CoA. ATP + Hexadecanoic acid + CoA <=> AMP + Palmitoyl-CoA + Diphosphate (R01280, EC 6.2.1.3). Catalysed by long-chain-fatty-acid---CoA ligase: 129278659, 129278660, 129281151, 129281269, 129281327, 129281435, 129281694, 129281766, 129281779, 129281827, 129281868, 129281896, 129281943; long-chain-fatty-acid---CoA ligase: 129262542.
* Ubiquinone + NADH + H+ => Ubiquinol + NAD+. Ubiquinone + NADH + H+ + 4 H+ <=> Ubiquinol + NAD+ + 4 H+ (R11945, EC 7.1.1.2). Catalysed by NADH dehydrogenase (ubiquinone) Fe-S protein 1: 129275278, 129275282; NADH dehydrogenase (ubiquinone) Fe-S protein 2: 129266158; NADH dehydrogenase (ubiquinone) Fe-S protein 3: 129253922, 129277263; NADH dehydrogenase (ubiquinone) Fe-S protein 7: 129260986; NADH dehydrogenase (ubiquinone) Fe-S protein 8: 129254915; NADH dehydrogenase (ubiquinone) flavoprotein 1: 129261742, 129266352; NADH dehydrogenase (ubiquinone) flavoprotein 2: 129255081.
* Ubiquinone + Succinate <=> Ubiquinol + Fumarate (R13223, EC 1.3.5.1). Catalysed by succinate dehydrogenase (ubiquinone) flavoprotein subunit: 129261773, 129266363; succinate dehydrogenase (ubiquinone) iron-sulfur subunit: 129276496.
* D-Ribose 5-phosphate <=> 5-Phospho-alpha-D-ribose 1-diphosphate. ATP + D-Ribose 5-phosphate <=> AMP + 5-Phospho-alpha-D-ribose 1-diphosphate (R01049, EC 2.7.6.1). Catalysed by ribose-phosphate pyrophosphokinase: 129262048, 129262059.
* (Glc)3 (GlcNAc)2 (Man)9 (PP-Dol)1 + Protein asparagine <=> Dolichyl diphosphate + (Glc)3 (GlcNAc)2 (Man)9 (Asn)1. Protein asparagine + G00008 <=> Dolichyl diphosphate + G00009 (R05976, EC 2.4.99.18). Catalysed by dolichyl-diphosphooligosaccharide---protein glycosyltransferase: 129257718, 129261572, 129261683; dolichyl-diphosphooligosaccharide---protein glycosyltransferase subunit 1 (ribophorin I): 129256941; dolichyl-diphosphooligosaccharide---protein glycosyltransferase subunit 2 (ribophorin II): 129254029; dolichyl-diphosphooligosaccharide---protein glycosyltransferase subunit DDOST/WBP1: 129276725.
* Malonyl-[acyl-carrier protein] + Hexadecanoyl-[acp] <=> 3-Oxostearoyl-[acp]. Hexadecanoyl-[acp] + Malonyl-[acyl-carrier protein] <=> 3-Oxostearoyl-[acp] + Acyl-carrier protein + CO2 (R07762, EC 2.3.1.179, 2.3.1.199). Catalysed by 3-oxoacyl-[acyl-carrier-protein] synthase II: 129266449, 129266906; elongation of very long chain fatty acids protein 6: 129254388, 129259145, 129269939, 129269952, 129271913, 129277136.
* Octanoyl-[acp] <=> Octanoic acid. Octanoyl-[acp] + H2O <=> Acyl-carrier protein + Octanoic acid (R08157, EC 3.1.2.21). Catalysed by medium-chain acyl-[acyl-carrier-protein] hydrolase: 129275205.
* Decanoyl-[acp] <=> Decanoic acid. Decanoyl-[acp] + H2O <=> Acyl-carrier protein + Decanoic acid (R08158, EC 3.1.2.21). Catalysed by medium-chain acyl-[acyl-carrier-protein] hydrolase: 129275205.
* Tetradecanoyl-[acp] <=> Tetradecanoic acid. Tetradecanoyl-[acp] + H2O <=> Acyl-carrier protein + Tetradecanoic acid (R08159, EC 3.1.2.14). Catalysed by fatty acid synthase, animal type: 129269475.
* Hexadecanoyl-[acp] <=> Hexadecanoic acid. Hexadecanoyl-[acp] + H2O <=> Acyl-carrier protein + Hexadecanoic acid (R01706, EC 2.3.1.85). Catalysed by fatty acid synthase, animal type: 129269475.
* Hexadecanoic acid <=> Palmitoyl-CoA. Palmitoyl-CoA + H2O <=> CoA + Hexadecanoic acid (R01274, EC 3.1.2.2, 3.1.2.22). Catalysed by acyl-coenzyme A thioesterase 1/2/4: 129265444, 129276453, 129283804; palmitoyl-protein thioesterase: 129278040, 129278041, 129280970, 129280971.
* Palmitoyl-CoA + Retinol <=> CoA + Retinyl palmitate (R02367, EC 2.3.1.76). Catalysed by diacylglycerol O-acyltransferase 1: 129254508.
* Links Retinyl palmitate and Hexadecanoic acid + Retinol. Retinyl palmitate + H2O <=> Retinol + Hexadecanoic acid (R02368, EC 3.1.1.-). Catalysed by patatin-like phospholipase domain-containing protein 4: 129268641.
* Retinol <=> Retinal. Retinol + NAD+ <=> Retinal + NADH + H+ (R02124, EC 1.1.1.1, 1.1.1.105). Catalysed by S-(hydroxymethyl)glutathione dehydrogenase / alcohol dehydrogenase: 129281564, 129281565; retinol dehydrogenase 16: 129274844; all-trans-retinol dehydrogenase (NAD+): 129256301, 129261783, 129262327.
* Retinal <=> beta-Carotene. beta-Carotene + Oxygen <=> 2 Retinal (R00032, EC 1.13.11.63). Catalysed by beta-carotene 15,15'-dioxygenase: 129275905.
* Retinoate <=> all-trans-4-Hydroxyretinoic acid. Retinoate + [Reduced NADPH---hemoprotein reductase] + Oxygen <=> all-trans-4-Hydroxyretinoic acid + [Oxidized NADPH---hemoprotein reductase] + H2O (R08392, EC 1.14.14.1, 1.14.14.-). Catalysed by cytochrome P450 family 1 subfamily A1: 129258591, 129274985; cytochrome P450 family 3 subfamily A: 129256331, 129264488, 129265125, 129265784, 129265789, 129266424, 129266425, 129267363, 129267369, 129267371, 129269689, 129269749; cytochrome P450 family 26 subfamily A: 129272478.
* Links Retinol and Retinyl ester. Acyl-CoA + Retinol <=> CoA + Retinyl ester (R02366, EC 2.3.1.76). Catalysed by diacylglycerol O-acyltransferase 1: 129254508.
* 11-cis-Retinol <=> 11-cis-Retinyl palmitate. Palmitoyl-CoA + 11-cis-Retinol <=> CoA + 11-cis-Retinyl palmitate (R08381, EC 2.3.1.76). Catalysed by diacylglycerol O-acyltransferase 1: 129254508.
* Retinol <=> Retinal. Retinol + NADP+ <=> Retinal + NADPH + H+ (R08379, EC 1.1.1.300, 1.1.1.-). Catalysed by dehydrogenase/reductase SDR family member 4: 129276969, 129276985; retinol dehydrogenase 8: 129256017, 129256359, 129258366, 129267095, 129267574, 129267576, 129268588, 129268591, 129268669, 129268699, 129269969, 129269972, 129269973, 129271645, 129271646, 129272577, 129272587, 129272740, 129273166, 129273607, 129273639, 129280114, 129280115, 129280264, 129280686, 129280701, 129280775, 129280782, 129281035, 129281087, 129282908, 129283232; retinol dehydrogenase 10: 129261793, 129281289; retinol dehydrogenase 11: 129263036; retinol dehydrogenase 12: 129258707, 129263035, 129263898, 129263899, 129263942, 129264001, 129264078, 129264121, 129278921; retinol dehydrogenase 13: 129264670.
* CoA <=> Acyl-carrier protein. CoA + Apo-[acyl-carrier protein] <=> Adenosine 3',5'-bisphosphate + Acyl-carrier protein (R01625, EC 2.7.8.-). Catalysed by 4'-phosphopantetheinyl transferase: 129260943.
* Acetyl-CoA <=> Malonyl-CoA. Malonyl-CoA <=> Acetyl-CoA + CO2 (R00233, EC 4.1.1.9). Catalysed by malonyl-CoA decarboxylase: 129259091.
* Malonyl-CoA <=> Very-long-chain 3-oxoacyl-CoA. Very-long-chain acyl-CoA + Malonyl-CoA <=> Very-long-chain 3-oxoacyl-CoA + CO2 + CoA (R10825, EC 2.3.1.199). Catalysed by elongation of very long chain fatty acids protein 6: 129254388, 129259145, 129269939, 129269952, 129271913, 129277136; elongation of very long chain fatty acids protein 5: 129281305, 129281913, 129284030, 129284031; elongation of very long chain fatty acids protein 4: 129267929, 129268396, 129271522; elongation of very long chain fatty acids protein 7: 129270680, 129270681.
* Acetoacetyl-CoA <=> Acetoacetate. Succinyl-CoA + Acetoacetate <=> Succinate + Acetoacetyl-CoA (R00410, EC 2.8.3.5). Catalysed by 3-oxoacid CoA-transferase: 129271020.
* Acetoacetyl-CoA <=> Acetoacetate. ATP + Acetoacetate + CoA <=> AMP + Diphosphate + Acetoacetyl-CoA (R01357, EC 6.2.1.16). Catalysed by acetoacetyl-CoA synthetase: 129254941.
* Chenodeoxycholoyl-CoA <=> Chenodeoxycholate. Chenodeoxycholoyl-CoA + AMP + Diphosphate <=> Chenodeoxycholate + CoA + ATP (R08743, EC 6.2.1.7). Catalysed by solute carrier family 27 (fatty acid transporter), member 5: 129261741.
* Episterol <=> 5,7,24(28)-Ergostatrienol. Episterol + 2 Ferrocytochrome b5 + Oxygen + 2 H+ <=> 5,7,24(28)-Ergostatrienol + 2 Ferricytochrome b5 + 2 H2O (R07505). Catalysed by Delta7-sterol 5-desaturase: 129254162, 129281357, 129281630.
* 24-Methylenecholesterol <=> 24-epi-Campesterol. 24-Methylenecholesterol + NADPH + H+ <=> 24-epi-Campesterol + NADP+ (R11096, EC 1.3.1.-). Catalysed by Delta24-sterol reductase: 129270955, 129270956.
* Carnosine <=> beta-Alanyl-N(pi)-methyl-L-histidine. S-Adenosyl-L-methionine + Carnosine <=> S-Adenosyl-L-homocysteine + beta-Alanyl-N(pi)-methyl-L-histidine (R02144, EC 2.1.1.22). Catalysed by carnosine N-methyltransferase: 129257789; carnosine N-methyltransferase: 129257490.
* beta-Alanine <=> Carnosine. Carnosine + H2O <=> beta-Alanine + L-Histidine (R01166, EC 3.4.13.18). Catalysed by cytosolic nonspecific dipeptidase: 129268451.
* 3-Oxopropanoate <=> beta-Alanine. beta-Alanine + 2-Oxoglutarate <=> 3-Oxopropanoate + L-Glutamate (R00908, EC 2.6.1.19). Catalysed by 4-aminobutyrate aminotransferase / (S)-3-amino-2-methylpropionate transaminase: 129269117.
* Propanoyl-CoA <=> (S)-Methylmalonyl-CoA. (S)-Methylmalonyl-CoA <=> Propanoyl-CoA + CO2 (R00923, EC 4.1.1.-). Catalysed by ethylmalonyl-CoA/methylmalonyl-CoA decarboxylase: 129280803.
* Methylmalonate <=> (R)-Methylmalonyl-CoA. Methylmalonate + CoA + ATP <=> (R)-Methylmalonyl-CoA + AMP + Diphosphate (R03383, EC 6.2.1.-). Catalysed by malonyl-CoA/methylmalonyl-CoA synthetase: 129254490.
* Propanoyl-CoA <=> 2-Methylacetoacetyl-CoA. Propanoyl-CoA + Acetyl-CoA <=> CoA + 2-Methylacetoacetyl-CoA (R00927, EC 2.3.1.16). Catalysed by acetyl-CoA acyltransferase 2: 129263525, 129263892; acetyl-CoA acyltransferase: 129280098; acetyl-CoA acyltransferase 1: 129275195.
* Propanoyl-CoA <=> Enzyme N6-(S-propyldihydrolipoyl)lysine. Propanoyl-CoA + Enzyme N6-(dihydrolipoyl)lysine <=> CoA + Enzyme N6-(S-propyldihydrolipoyl)lysine (R10998, EC 2.3.1.168). Catalysed by 2-oxoisovalerate dehydrogenase E2 component (dihydrolipoyl transacylase): 129270751, 129271335.
* L-Glutamate <=> L-Glutamine. L-Glutamine + H2O <=> L-Glutamate + Ammonia (R00256, EC 3.5.1.2, 6.3.5.5). Catalysed by glutaminase: 129256143; carbamoyl-phosphate synthase / aspartate carbamoyltransferase / dihydroorotase: 129280734.
* 2-Oxoglutaramate <=> 2-Oxoglutarate. 2-Oxoglutaramate + H2O <=> 2-Oxoglutarate + Ammonia (R00269, EC 3.5.1.3). Catalysed by omega-amidase: 129274524, 129275022.
* 2-Oxoglutarate <=> L-Glutamate. 2 L-Glutamate + NAD+ <=> L-Glutamine + 2-Oxoglutarate + NADH + H+ (R00093, EC 1.4.1.14). Catalysed by glutamate synthase (NADH): 129258831, 129258833, 129259375, 129259376.
* L-Glutamate <=> (S)-1-Pyrroline-5-carboxylate. (S)-1-Pyrroline-5-carboxylate + NAD+ + 2 H2O <=> L-Glutamate + NADH + H+ (R00707, EC 1.2.1.88). Catalysed by 1-pyrroline-5-carboxylate dehydrogenase: 129275901, 129276654.
* 2-Oxoglutarate <=> L-Glutamate. L-Glutamate + NAD+ + H2O <=> 2-Oxoglutarate + Ammonia + NADH + H+ (R00243, EC 1.4.1.3). Catalysed by glutamate dehydrogenase (NAD(P)+): 129281479.
* Glycine + 2-Oxoglutarate <=> Glyoxylate + L-Glutamate. Glycine + H2O + Oxygen <=> Glyoxylate + Ammonia + Hydrogen peroxide (R00366, EC 1.4.3.3). Catalysed by D-amino-acid oxidase: 129258018.
* Glyoxylate <=> Glycolate. Glycolate + NADP+ <=> Glyoxylate + NADPH + H+ (R00465, EC 1.1.1.79). Catalysed by glyoxylate/hydroxypyruvate reductase: 129282119; glyoxylate/succinic semialdehyde reductase: 129261504.
* Glyoxylate <=> (4R)-4-Hydroxy-2-oxoglutarate. (4R)-4-Hydroxy-2-oxoglutarate <=> Pyruvate + Glyoxylate (R00471, EC 4.1.3.16). Catalysed by 4-hydroxy-2-oxoglutarate aldolase: 129273310, 129273313.
* (4R)-4-Hydroxy-2-oxoglutarate <=> L-erythro-4-Hydroxyglutamate. L-erythro-4-Hydroxyglutamate + 2-Oxoglutarate <=> (4R)-4-Hydroxy-2-oxoglutarate + L-Glutamate (R05052, EC 2.6.1.1). Catalysed by aspartate aminotransferase, cytoplasmic: 129273223; aspartate aminotransferase, mitochondrial: 129254484, 129282094.
* L-erythro-4-Hydroxyglutamate <=> L-1-Pyrroline-3-hydroxy-5-carboxylate. L-1-Pyrroline-3-hydroxy-5-carboxylate + NAD+ + 2 H2O <=> L-erythro-4-Hydroxyglutamate + NADH + H+ (R04444, EC 1.2.1.88). Catalysed by 1-pyrroline-5-carboxylate dehydrogenase: 129275901, 129276654.
* L-erythro-4-Hydroxyglutamate <=> L-1-Pyrroline-3-hydroxy-5-carboxylate. L-1-Pyrroline-3-hydroxy-5-carboxylate + NADP+ + 2 H2O <=> L-erythro-4-Hydroxyglutamate + NADPH + H+ (R04445, EC 1.2.1.88). Catalysed by 1-pyrroline-5-carboxylate dehydrogenase: 129275901, 129276654.
* L-erythro-4-Hydroxyglutamate <=> L-4-Hydroxyglutamate semialdehyde. L-erythro-4-Hydroxyglutamate + NADH + H+ <=> L-4-Hydroxyglutamate semialdehyde + NAD+ + H2O (R05051, EC 1.2.1.88). Catalysed by 1-pyrroline-5-carboxylate dehydrogenase: 129275901, 129276654.
* L-Serine + Glyoxylate <=> Glycine + Hydroxypyruvate. L-Serine + Pyruvate <=> Hydroxypyruvate + L-Alanine (R00585, EC 2.6.1.51). Catalysed by alanine-glyoxylate transaminase / serine-glyoxylate transaminase / serine-pyruvate transaminase: 129276563.
* Pyridoxine <=> Pyridoxine phosphate. ATP + Pyridoxine <=> ADP + Pyridoxine phosphate (R01909, EC 2.7.1.35). Catalysed by pyridoxine kinase: 129259207.
* Hydroxypyruvate <=> 2-Hydroxy-3-oxopropanoate (R01394, EC 5.3.1.22). Catalysed by hydroxypyruvate isomerase: 129271417, 129271425.
* Glycine <=> L-2-Amino-3-oxobutanoic acid. Acetyl-CoA + Glycine <=> CoA + L-2-Amino-3-oxobutanoic acid (R00371, EC 2.3.1.29). Catalysed by glycine C-acetyltransferase: 129263046, 129263904.
* Glycine <=> L-Threonine. L-Threonine <=> Glycine + Acetaldehyde (R00751, EC 4.1.2.48). Catalysed by threonine aldolase: 129269460.
* L-Threonine <=> L-2-Amino-3-oxobutanoic acid. L-Threonine + NAD+ <=> L-2-Amino-3-oxobutanoic acid + NADH + H+ (R01465, EC 1.1.1.103). Catalysed by threonine 3-dehydrogenase: 129279784.
* D-Aspartate <=> Oxaloacetate. D-Aspartate + H2O + Oxygen <=> Oxaloacetate + Ammonia + Hydrogen peroxide (R00359, EC 1.4.3.1). Catalysed by D-aspartate oxidase: 129264367, 129265705, 129269893.
* Acetate <=> Acetyl adenylate. ATP + Acetate <=> Diphosphate + Acetyl adenylate (R00316, EC 6.2.1.1). Catalysed by acetyl-CoA synthetase: 129265020.
* Acetyl adenylate <=> Acetyl-CoA. Acetyl adenylate + CoA <=> AMP + Acetyl-CoA (R00236, EC 6.2.1.1). Catalysed by acetyl-CoA synthetase: 129265020.
* Acetaldehyde <=> Acetate. Acetaldehyde + NAD+ + H2O <=> Acetate + NADH + H+ (R00710, EC 1.2.1.3). Catalysed by aldehyde dehydrogenase (NAD+): 129255033, 129257273, 129263381, 129263519, 129282669, 129283405; aldehyde dehydrogenase family 9 member A1: 129277163, 129278319; aldehyde dehydrogenase family 7 member A1: 129262546.
* Pyruvate <=> (R)-Lactate. (R)-Lactate + 2 Ferricytochrome c <=> Pyruvate + 2 Ferrocytochrome c + 2 H+ (R00197, EC 1.1.2.4). Catalysed by D-lactate dehydrogenase (cytochrome): 129254905.
* Acetyl phosphate <=> Acetate. Acetyl phosphate + H2O <=> Acetate + Orthophosphate (R00317, EC 3.6.1.7). Catalysed by acylphosphatase: 129265806.
* Pyruvate <=> Acetyl-CoA. Pyruvate + CoA + NAD+ <=> Acetyl-CoA + CO2 + NADH + H+ (R00209, EC 1.2.1.104). Catalysed by pyruvate dehydrogenase E1 component subunit alpha: 129258581; pyruvate dehydrogenase E1 component subunit beta: 129257478; pyruvate dehydrogenase E2 component (dihydrolipoyllysine-residue acetyltransferase): 129267414.
* Pyruvate <=> (S)-Lactate. (S)-Lactate + NAD+ <=> Pyruvate + NADH + H+ (R00703, EC 1.1.1.27). Catalysed by L-lactate dehydrogenase: 129282975, 129283066.
* Pyruvate <=> L-Cysteine. L-Cysteine + H2O <=> Hydrogen sulfide + Pyruvate + Ammonia (R00782, EC 4.4.1.1, 4.4.1.13, 4.4.1.28). Catalysed by kynurenine---oxoglutarate transaminase / cysteine-S-conjugate beta-lyase / glutamine---phenylpyruvate transaminase: 129277182; cystathionine gamma-lyase: 129271046; L-cysteine desulfhydrase: 129277655, 129277813.
* L-Cystine <=> Thiocysteine. L-Cystine + H2O <=> Pyruvate + Ammonia + Thiocysteine (R02408, EC 4.4.1.1, 4.4.1.13). Catalysed by kynurenine---oxoglutarate transaminase / cysteine-S-conjugate beta-lyase / glutamine---phenylpyruvate transaminase: 129277182; cystathionine gamma-lyase: 129271046.
* L-Cysteate <=> 3-Sulfopyruvate. L-Cysteate + 2-Oxoglutarate <=> 3-Sulfopyruvate + L-Glutamate (R02433, EC 2.6.1.1). Catalysed by aspartate aminotransferase, cytoplasmic: 129273223; aspartate aminotransferase, mitochondrial: 129254484, 129282094.
* Pyruvate <=> Mercaptopyruvate. Mercaptopyruvate + Thioredoxin <=> Hydrogen sulfide + Pyruvate + Thioredoxin disulfide (R03105, EC 2.8.1.2). Catalysed by thiosulfate/3-mercaptopyruvate sulfurtransferase: 129269361, 129269763, 129270019, 129270020, 129270787, 129271457, 129271458.
* D-Cysteine <=> Pyruvate. D-Cysteine + H2O <=> Hydrogen sulfide + Ammonia + Pyruvate (R01874, EC 4.4.1.15). Catalysed by D-cysteine desulfhydrase: 129257828, 129278461, 129278765, 129279614, 129279632.
